Arginine and proline metabolism in Lacticaseibacillus rhamnosus
Subsystem of Lactobacillus rhamnosus 51B (Tjmoutinho/Lactobacillus), a genome-scale metabolic model of Lacticaseibacillus rhamnosus. It holds 12 reactions and 8 genes.
The model file names no subsystems; reactions are grouped by the subsystem or pathway that their identifiers have in BiGG, VMH, KEGG or MetaCyc, so a group may be only a fragment of its pathway.

1. ATP:L-glutamate 5-phosphotransferase, EC 2.7.2.11
   ATP + L-Glutamate ⇌ ADP + L-Glutamyl 5-phosphate  (cytosol)
   Genes: 1408180_._3_._peg_._2303

2. L-glutamate-5-semialdehyde:NADP+ 5-oxidoreductase (phosphorylating), EC 1.2.1.41
   NADPH + H+ + L-Glutamyl 5-phosphate → NADP + Phosphate + L-Glutamate5-semialdehyde  (cytosol)
   Genes: 1408180_._3_._peg_._2302

3. L-glutamate 5-semialdehyde dehydratase (spontaneous)
   L-Glutamate5-semialdehyde → H2O + H+ + 1-Pyrroline-5-carboxylate  (cytosol)

4. L-Proline:NADP+ 5-oxidoreductase, EC 1.5.1.2
   NADP + L-Proline ⇌ NADPH + 2 H+ + 1-Pyrroline-5-carboxylate  (cytosol)
   Genes: 1408180_._3_._peg_._2750

5. L-Proline:NAD+ 5-oxidoreductase, EC 1.5.1.2
   NAD + L-Proline ⇌ NADH + 2 H+ + 1-Pyrroline-5-carboxylate  (cytosol)
   Genes: 1408180_._3_._peg_._2750

6. L-Ornithine:2-oxo-acid aminotransferase, EC 2.6.1.13
   L-Glutamate + L-Glutamate5-semialdehyde → 2-Oxoglutarate + Ornithine  (cytosol)

7. L-ornithine carboxy-lyase (putrescine-forming), EC 4.1.1.17
   Ornithine + H+ → CO2 + Putrescine  (cytosol)
   Genes: 1408180_._3_._peg_._2502 or 1408180_._3_._peg_._1791

8. L-Arginine:4-aminobutanoate amidinotransferase, EC 2.1.4.1
   L-Arginine + GABA ⇌ Ornithine + 4-Guanidinobutanoate  (cytosol)
   Genes: 1408180_._3_._peg_._1385

9. gamma-glutamyl-gamma aminobutyric acid dehydrogenase, EC 1.2.1.-
   H2O + NADP + gamma-glutamyl-gamma-butyraldehyde → NADPH + 2 H+ + gamma-Glutamyl-GABA  (cytosol)
   Genes: 1408180_._3_._peg_._1787

10. 4-Guanidinobutanamide amidohydrolase, EC 3.5.1.4
   H2O + 4-Guanidinobutanamide → NH3 + 4-Guanidinobutanoate  (cytosol)
   Genes: 1408180_._3_._peg_._1921

11. 4-aminobutanal:NAD+ 1-oxidoreductase, EC 1.2.1.-, 1.2.1.19, 1.2.1.3
   H2O + NAD + 4-Aminobutanal → NADH + 2 H+ + GABA  (cytosol)
   Genes: 1408180_._3_._peg_._1787

12. rxn05126, EC 1.2.1.-
   H2O + NAD + gamma-glutamyl-gamma-butyraldehyde → NADH + 2 H+ + gamma-Glutamyl-GABA  (cytosol)
   Genes: 1408180_._3_._peg_._1787